One subsystem of Path2Models BMID000000141669, a genome-scale metabolic model of Geobacillus thermoglucosidasius (strain C56-YS93): 5 reactions and 11 genes.
The model assigns no subsystems; reactions are grouped by the KEGG pathway of their KEGG reaction, so a group may be only a fragment of its pathway. Arrows are two-way because the pipeline did not curate directions.

- H2O + citraconate(2-) ⇌ D-erythro-3-methylmalate(2-) in the intracellular. R03898 (EC 4.2.1.35), encoded by Geoth_0984 or Geoth_0985. KEGG R03898.
- NADH(2-) + CO(2) + 2-oxobutanoate ⇌ D-erythro-3-methylmalate(2-) + NAD(+) in the intracellular. (2R,3S)-3-methylmalate:NAD+ oxidoreductase (EC 1.1.1.85, 1.1.1.n5), encoded by Geoth_0983. KEGG R00994.
- H2O + citraconate(2-) ⇌ D-citramalate(2-) in the intracellular. (R)-2-Methylmalate hydro-lyase (EC 4.2.1.35), encoded by Geoth_0984 or Geoth_0985. KEGG R03896.
- H(+) + 2 pyruvate ⇌ CO(2) + 2-acetyllactate in the intracellular. pyruvate:pyruvate acetaldehydetransferase (decarboxylating) (EC 2.2.1.6, 4.1.3.18), encoded by Geoth_0979 or Geoth_0980 or Geoth_3495 or MetaCyc_GHH3_1016_MONOMER or MetaCyc_GHH3_1015_MONOMER or MetaCyc_GHH3_3568_MONOMER. KEGG R00006, R00226.
- CoA + itaconate(2-) + ATP ⇌ itaconyl-CoA(5-) + ADP + phosphate in the intracellular. Itaconate:CoA ligase (ADP-forming) (EC 6.2.1.5), encoded by Geoth_2713 or Geoth_2714. KEGG R02404.

Genes: Geoth_0984, Geoth_0985, Geoth_0983, Geoth_0979, Geoth_0980, Geoth_3495, MetaCyc_GHH3_1016_MONOMER, MetaCyc_GHH3_1015_MONOMER, MetaCyc_GHH3_3568_MONOMER, Geoth_2713, Geoth_2714

Subsystem: C5-Branched dibasic acid metabolism